Organism: Saccharomyces cerevisiae S288C
Source: YMDB

Reactions of these enzymes among the pathway's metabolites:
1. PA(12:0/15:0) + Hydrogen Ion + Cytidine triphosphate => Pyrophosphate + CDP-DG(12:0/15:0); enzyme: Phosphatidate cytidylyltransferase (CDS1), Phosphatidate cytidylyltransferase, mitochondrial (TAM41)
2. CDP-DG(12:0/15:0) + Glycerol 3-phosphate => PGP(16:0/16:0) + Hydrogen Ion + Cytidine monophosphate; enzyme: CDP-diacylglycerol--glycerol-3-phosphate 3-phosphatidyltransferase (PGS1)
3. PGP(16:0/16:0) + water => phosphate + PG(16:0/16:0); enzyme: Phosphatidylglycerophosphatase GEP4, mitochondrial (GEP4)
4. PG(16:0/16:0) + CDP-DG(16:1(11Z)/27:1(11Z)) => Cytidine monophosphate + Hydrogen Ion + CL(12:0/15:0/16:1(11Z)/27:1(11Z)); enzyme: Cardiolipin synthase (CRD1)
5. CL(12:0/15:0/16:1(11Z)/27:1(11Z)) => 1-MLCL(0:0/16:0/16:0/16:0); enzyme: Cld1p (N1P9W4)
6. 2-MLCL(16:0/16:0/16:0/0:0) => CL(12:0/15:0/16:1(11Z)/27:1(11Z)); enzyme: Taz1p (N1NWI7)

Proteins:
Probable 1-acyl-sn-glycerol-3-phosphate acyltransferase (SLC1, YDL052C, P33333); Glycerol-3-phosphate O-acyltransferase 1 (GPT1, YBL011W, P32784); Glycerol-3-phosphate O-acyltransferase 2 (GPT2, YKR067W, P36148); Lysophospholipid acyltransferase (ALE1, YOR175C, Q08548); CDP-diacylglycerol--glycerol-3-phosphate 3-phosphatidyltransferase (PGS1, YCL004W, P25578); Phosphatidate cytidylyltransferase (CDS1, YBR029C, P38221); Cardiolipin synthase (CRD1, YDL142C, Q07560); Lipase 5 (TGL5, YOR081C, Q12043); Lipase 4 (TGL4, YKR089C, P36165); Phosphatidylglycerophosphatase GEP4, mitochondrial (GEP4, YHR100C, P38812); Taz1p (N1NWI7); Cld1p (N1P9W4); Mitochondrial distribution and morphology protein 35 (MDM35, YKL053C-A, O60200); Mitochondrial distribution and morphology protein 10 (MDM10, YAL010C, P18409); Maintenance of mitochondrial morphology protein 1 (MMM1, YLL006W, P41800); Mitochondrial distribution and morphology protein 34 (MDM34, YGL219C, P53083); Phosphatidate cytidylyltransferase, mitochondrial (TAM41, YGR046W, P53230); Protein UPS1, mitochondrial (UPS1, YLR193C, Q05776); Lysophosphatidic acid:oleoyl-CoA acyltransferase 1 (LOA1, YPR139C, Q06508); Mitochondrial distribution and morphology protein 12 (MDM12, YOL009C, Q92328)

Metabolites:
Coenzyme A; Glycerol 3-phosphate; Pyrophosphate; LPA(16:0/0:0); Cytidine triphosphate; Palmityl-CoA; Dihydroxyacetone phosphate; Cytidine monophosphate; NADPH; NADP; hexadec-2-enoyl-CoA; palmitoyl-CoA; hydron; water; phosphate; PA(16:0/16:1(9Z)); CL(12:0/15:0/16:1(11Z)/27:1(11Z)); 1-MLCL(0:0/16:0/16:0/16:0); 2-MLCL(16:0/16:0/16:0/0:0); CDP-DG(12:0/15:0); CDP-DG(16:1(11Z)/27:1(11Z)); PA(12:0/15:0); PGP(16:0/16:0); PG(16:0/16:0); Glycerone phosphate

Pathway: Cardiolipin Biosynthesis CL(12:0/15:0/16:1(11Z)/27:1(11Z)) (PW006875)